KBase model GCF_001421015.2: beta-Alanine metabolism
Organism: Paenibacillus bovis
3 reactions and 7 genes.
The model file names no subsystems; reactions are grouped by the subsystem or pathway that their identifiers have in BiGG, VMH, KEGG or MetaCyc, so a group may be only a fragment of its pathway.

reaction | equation | compartment | EC | gene rule | PMID
L-aspartate 1-carboxy-lyase (beta-alanine-forming) | L-Aspartate + H+ -> CO2 + beta-Alanine | cytosol | 4.1.1.11, 4.1.1.15 | AR543_RS16445 | -
3-aminopropanal:NAD+ oxidoreductase | NADH + 2 H+ + beta-Alanine <-> H2O + NAD + 3-Aminopropanal | cytosol | 1.2.1.-, 1.2.1.19, 1.2.1.3 | AR543_RS13570 and AR543_RS04715 and AR543_RS12395 and AR543_RS02665 and AR543_RS14195 | -
(R)-Pantoate:beta-alanine ligase (AMP-forming) | ATP + beta-Alanine + Pantoate -> PPi + AMP + 2 H+ + PAN | cytosol | 6.3.2.1 | AR543_RS16450 | -